One subsystem of agita_genomic (mishakula-group/Dechloromonas_agitata_GSM), a genome-scale metabolic model of an organism or community that the file does not name: 9 reactions and 1 gene.

1. L-Aspartate:2-oxoglutarate aminotransferase, EC 2.6.1.1, 2.6.1.57, 2.6.1.27
   2-Oxoglutarate-c0 + L-Aspartate-c0 ⇌ L-Glutamate-c0 + Oxaloacetate-c0  (cytosol)
   Genes: NZ_KI912532_1_2686672_2685488

2. L-Tryptophan:2-oxoglutarate aminotransferase, EC 2.6.1.1, 2.6.1.57, 2.6.1.27
   2-Oxoglutarate-c0 + L-Tryptophan-c0 ⇌ L-Glutamate-c0 + Indolepyruvate-c0  (cytosol)
   Genes: NZ_KI912532_1_2686672_2685488

3. L-Phenylalanine:2-oxoglutarate aminotransferase, EC 2.6.1.57
   2-Oxoglutarate-c0 + L-Phenylalanine-c0 ⇌ L-Glutamate-c0 + Phenylpyruvate-c0  (cytosol)
   Genes: NZ_KI912532_1_2686672_2685488

4. L-tyrosine:2-oxoglutarate aminotransferase, EC 2.6.1.57
   2-Oxoglutarate-c0 + L-Tyrosine-c0 ⇌ L-Glutamate-c0 + p-hydroxyphenylpyruvate-c0  (cytosol)
   Genes: NZ_KI912532_1_2686672_2685488

5. L-Cysteine:2-oxoglutarate aminotransferase, EC 2.6.1.1, 2.6.1.57, 2.6.1.27
   2-Oxoglutarate-c0 + L-Cysteine-c0 ⇌ L-Glutamate-c0 + Mercaptopyruvate-c0  (cytosol)
   Genes: NZ_KI912532_1_2686672_2685488

6. L-cysteate:2-oxoglutarate aminotransferase, EC 2.6.1.1, 2.6.1.57, 2.6.1.27
   2-Oxoglutarate-c0 + L-Cysteate-c0 ⇌ L-Glutamate-c0 + 3-Sulfopyruvate-c0  (cytosol)
   Genes: NZ_KI912532_1_2686672_2685488

7. 3-Sulfino-L-alanine:2-oxoglutarate aminotransferase, EC 2.6.1.1, 2.6.1.57, 2.6.1.27
   2-Oxoglutarate-c0 + 3-Sulfinoalanine-c0 ⇌ L-Glutamate-c0 + 3-Sulfinopyruvate  (cytosol)
   Genes: NZ_KI912532_1_2686672_2685488

8. 5-Hydroxy-L-tryptophan:2-oxoglutarate aminotransferase, EC 2.6.1.1, 2.6.1.57, 2.6.1.27
   2-Oxoglutarate-c0 + 5-Hydroxy-L-tryptophan ⇌ L-Glutamate-c0 + 5-Hydroxyindolepyruvate  (cytosol)
   Genes: NZ_KI912532_1_2686672_2685488

9. L-erythro-4-Hydroxyglutamate:2-oxoglutarate aminotransferase, EC 2.6.1.1, 2.6.1.57, 2.6.1.27
   2-Oxoglutarate-c0 + L-erythro-4-Hydroxyglutamate-c0 ⇌ L-Glutamate-c0 + (2R)-2-hydroxy-4-oxopentanedioate  (cytosol)
   Genes: NZ_KI912532_1_2686672_2685488

Subsystem: L-tryptophan degradation IV (via indole-3-lactate)